De Novo Triacylglycerol Biosynthesis TG(16:0/18:1(11Z)/22:4(7Z,10Z,13Z,16Z)) (SMP0017824, PW018699)

Organism: Homo sapiens
Category: Metabolic

Steps
1. NADH + Dihydroxyacetone phosphate + Hydrogen Ion => NAD + Glycerol 3-phosphate; catalyst: Glycerol-3-phosphate dehydrogenase [NAD(+)], cytoplasmic (GPD1)
2. Palmityl-CoA + Glycerol 3-phosphate => Coenzyme A + LPA(16:0/0:0); catalyst: Glycerol-3-phosphate acyltransferase 1, mitochondrial (GPAM)
3. LPA(16:0/0:0) + cis-Vaccenoyl-CoA => Coenzyme A + PA(16:0/18:1(11Z)); catalyst: 1-acyl-sn-glycerol-3-phosphate acyltransferase alpha (AGPAT1)
4. Water + PA(16:0/18:1(11Z)) => DG(16:0/18:1(11Z)/0:0) + Phosphate; catalyst: Phosphatidate phosphatase LPIN1 (LPIN1)
5. DG(16:0/18:1(11Z)/0:0) + Adrenoyl-CoA => Coenzyme A + TG(16:0/18:1(11Z)/22:4(7Z,10Z,13Z,16Z)); catalyst: Diacylglycerol O-acyltransferase 1 (DGAT1)

Linked pathways
Glycolysis via Dihydroxyacetone phosphate

Proteins
Glycerol-3-phosphate acyltransferase 1, mitochondrial (GPAM, Q9HCL2); Glycerol-3-phosphate dehydrogenase [NAD(+)], cytoplasmic (GPD1, P21695); 1-acyl-sn-glycerol-3-phosphate acyltransferase alpha (AGPAT1, Q99943); Diacylglycerol O-acyltransferase 1 (DGAT1, O75907); Phosphatidate phosphatase LPIN1 (LPIN1, Q14693)

Metabolites
Adrenoyl-CoA; Coenzyme A; DG(16:0/18:1(11Z)/0:0); Dihydroxyacetone phosphate; Glycerol 3-phosphate; Hydrogen Ion; LPA(16:0/0:0); NAD; NADH; PA(16:0/18:1(11Z)); Palmityl-CoA; Phosphate; TG(16:0/18:1(11Z)/22:4(7Z,10Z,13Z,16Z)); Water; cis-Vaccenoyl-CoA

Summary
A triglyceride (TG, triacylglycerol, TAG, or triacylglyceride) is an ester derived from glycerol and three fatty acids. Triglycerides are the main constituents of body fat in humans and other animals, as well as vegetable fat. They are also present in the blood to enable the bidirectional transference of adipose fat and blood glucose from the liver, and are a major component of human skin oils. (Wikipedia) De novo biosynthesis of triglycerides is also known as the phosphatidic acid pathway, and it is mainly associated with the liver and adipose tissue. All membrane-localized enzymes are coloured dark green in the image. First, dihydroxyacetone phosphate (or glycerone phosphate) from glycolysis is used by the cytosolic enzyme glycerol-3-phosphate dehydrogenase [NAD(+)] to synthesize sn-glycerol 3-phosphate. Second, the mitochondrial outer membrane enzyme glycerol-3-phosphate acyltransferase esterifies an acyl-group to the sn-1 position of sn-glycerol 3-phosphate to form 1-acyl-sn-glycerol 3-phosphate (lysophosphatidic acid or LPA). The next three steps are localized to the endoplasmic reticulum membrane. The enzyme 1-acyl-sn-glycerol-3-phosphate acyltransferase converts LPA into phosphatidic acid (1,2-diacyl-sn-glycerol 3-phosphate) by esterifying an acyl-group to the sn-2 position of the glycerol backbone. Next, magnesium-dependent phosphatidate phosphatase catalyzes the conversion of phosphatidic acid into diacylglycerol. Last, the enzyme diacylglycerol O-acyltransferase synthesizes triacylglycerol from diacylglycerol and a fatty acyl-CoA.

References
PMID 18238778, PMID 21873652, PMID 16214399, PMID 8944226, PMID 24549054, PMID 7772607, PMID 14702039, PMID 17974005